AL3-h (cdanielmachado/yeast_36_strains): Galactose metabolism
Organism: Saccharomyces cerevisiae S288C
8 reactions and 4 genes.
The model file names no subsystems; reactions are grouped by the subsystem or pathway that their identifiers have in BiGG, VMH, KEGG or MetaCyc, so a group may be only a fragment of its pathway.

- D Gal alpha 1 6D Glucose + H2O -> D-Galactose + D-Glucose in the cytosol. Alpha D glucoside glucohydrase (EC 3.2.1.20, 3.2.1.22), encoded by IMA4 [YJL221C].
- Epimelibiose + H2O <-> D-Galactose + D-Mannose in the cytosol. Epimelibiose galactohydrolase (EC 3.2.1.22), encoded by YBR184W.
- 1 alpha D Galactosyl myo inositol + H2O <-> D-Galactose + Myo-Inositol in the cytosol. 1 alpha D Galactosyl myo inositol galactohydrolase (EC 3.2.1.22), encoded by YBR184W.
- Galactosylglycerol + H2O <-> D-Galactose + Glycerol in the cytosol. Galactosylglycerol galactohydrolase (EC 3.2.1.22), encoded by YBR184W.
- H2O + Melibiitol <-> D-Galactose + D-Sorbitol in the cytosol. Melibiitol galactohydrolase (EC 3.2.1.22), encoded by YBR184W.
- Alpha-D-Galactose 1-phosphate + H+ + UTP <-> Diphosphate + UDPgalactose in the cytosol. Galactose 1 phosphate uridylyltransferase (EC 2.7.7.10, 2.7.7.64), encoded by GAL7 [YBR018C].
- H2O + Raffinose -> D-Galactose + Sucrose in the cytosol. Raffinose galactohydrolase (EC 3.2.1, 3.2.1.22), encoded by YBR184W.
- H2O + Sucrose -> D-Fructose + D-Glucose in the extracellular space. Sucrose hydrolyzing enxyme  extracellular (EC 2.4.1.10, 2.4.1.4, 2.4.1.9), encoded by SUC2 [YIL162W].

Genes: IMA4, YBR184W, GAL7, SUC2